Citric acid cycle in Escherichia coli 2860050
Subsystem of AGORA2 Escherichia coli 2860050, a genome-scale metabolic model of Escherichia coli 2860050, version 2.01. It holds 26 reactions and 38 genes.

reaction | equation | compartment | EC | gene rule | PMID
aconitase (half-reaction A, Citrate hydro-lyase) | Citrate ⇌ cis-Aconitate + H2O | cytosol | 4.2.1.3 | EC2860050_RS00570 or (EC2860050_RS07390 and EC2860050_RS07390) | -
aconitase (half-reaction B, Isocitrate hydro-lyase) | cis-Aconitate + H2O ⇌ Isocitrate | cytosol | 4.2.1.3 | EC2860050_RS00570 or (EC2860050_RS07390 and EC2860050_RS07390) | -
isocitrate dehydrogenase NAD irreversible | Isocitrate + NAD+ → 2-Oxoglutarate + CO2 + NADH | cytosol | - | - | -
2-oxoglutarate dehydrogenase | 2-Oxoglutarate + H+ + Thiamine diphosphate → 3-Carboxy-1-hydroxypropyl-ThPP + CO2 | cytosol | 1.2.4.2 | 1116021.3.112_13.peg or 1116021.3.705_11.peg or 1116021.3.706_12.peg | -
3-Carboxy-1-hydroxypropyl-ThPP:lipoamide | 3-Carboxy-1-hydroxypropyl-ThPP + lipoamide ⇌ S-Succinyldihydrolipoamide + Thiamine diphosphate | cytosol | 1.2.4.2 | 1116021.3.112_13.peg or 1116021.3.705_11.peg or 1116021.3.706_12.peg | -
Isocitrate Dehydrogenase (NADP) | Isocitrate + NADP+ → 2-Oxoglutarate + CO2 + NADPH | cytosol | 1.1.1.42 | 1116021.3.1308_7.peg | -
Isocitrate lyase | Isocitrate → glyoxylate + Succinate | cytosol | 4.1.3.1 | 1116021.3.4428_41.peg | -
succinate dehydrogenase | FAD + Succinate → FADH2 + Fumarate | cytosol | - | - | -
fumarate reductase | Fumarate + Menaquinol 8 → Menaquinone 8 + Succinate | cytosol | 1.3.99.1 | 1116021.3.4582_26.peg or 1116021.3.4583_24.peg | -
Malate dehydrogenase (menaquinone 8 as acceptor) | L-malate + Menaquinone 8 → Menaquinol 8 + Oxaloacetate | cytosol | 1.1.5.4 | 1116021.3.2492_40.peg | -
Malate Dehydrogenase | L-malate + NAD+ ⇌ H+ + NADH + Oxaloacetate | cytosol | 1.1.1.299, 1.1.1.37 | 1116021.3.3655_38.peg or 1116021.3.821_38.peg | -
ITP oxaloacetate carboxy lyase adding ITP phosphoenolpyruvate forming, irreversible | ITP(3-) + Oxaloacetate → CO2 + IDP(3-) + Phosphoenolpyruvate | cytosol | - | EC2860050_RS20470 | -
Oxaloacetate synthase, reversible | Citrate + CoA + H+ ⇌ Acetyl-CoA + H2O + Oxaloacetate | cytosol | 2.3.3.1, 2.3.3.3, 4.1.3.7 | 1116021.3.699.peg | -
phosphoenolpyruvate carboxykinase | ATP + Oxaloacetate → ADP + CO2 + Phosphoenolpyruvate | cytosol | 4.1.1.49 | EC2860050_RS19320 | -
succinate dehydrogenase (irreversible) (menaquinone8) | Menaquinone 8 + Succinate → Fumarate + Menaquinol 8 | cytosol | - | 1116021.3.701_29.peg or 1116021.3.702_33.peg | -
fumarate reductase | 2-Demethylmenaquinol 8 + Fumarate → 2-Demethylmenaquinone 8 + Succinate | cytosol | 1.3.99.1 | 1116021.3.4582_26.peg or 1116021.3.4583_24.peg | -
succinate dehydrogenase (irreversible) | Ubiquinone-8 + Succinate → Fumarate + Ubiquinol-8 | cytosol | 1.3.5.2 | 1116021.3.701_29.peg or 1116021.3.702_33.peg | -
fumarate reductase | Fumarate + Ubiquinol-8 → Ubiquinone-8 + Succinate | cytosol | 1.3.99.1 | - | -
succinyl-CoA synthetase (ADP-forming) | ATP + CoA + Succinate ⇌ ADP + phosphate + Succinyl-CoA | cytosol | 6.2.1.5 | 1116021.3.707_21.peg or 1116021.3.708_20.peg | -
succinyl-CoA:enzyme N6-(dihydrolipoyl)lysine S-succinyltransferase, irreversible | dihydrolipoamide + Succinyl-CoA → S-Succinyldihydrolipoamide + CoA | cytosol | - | 1116021.3.112_13.peg or 1116021.3.705_11.peg or 1116021.3.706_12.peg | -
Fumarase | Fumarate + H2O ⇌ L-malate | cytosol | 4.2.1.2 | 1116021.3.1856_36.peg or 1116021.3.1857_34.peg or 1116021.3.4548_35.peg or 1116021.3.4566_36.peg | -
(S)-Malate:FAD oxidoreductase, irreversible | FAD + L-malate → FADH2 + Oxaloacetate | cytosol | - | WP_001502556.1 or EC2860050_RS12585 | -
Malate dehydrogenase (ubiquinone 8 as acceptor) | L-malate + Ubiquinone-8 → Oxaloacetate + Ubiquinol-8 | cytosol | 1.1.5.4 | 1116021.3.2492_40.peg | -
malic enzyme (NAD) | L-malate + NAD+ → CO2 + NADH + Pyruvate | cytosol | 1.1.1.38 | WP_000433475.1 or EC2860050_RS08355 | -
Citrate Lyase | Citrate → Acetate + Oxaloacetate | cytosol | 4.1.3.6 | EC2860050_RS02815 or EC2860050_RS02810 or EC2860050_RS02820 | -
succinate dehyrdogenase | FADH2 + Ubiquinone-8 ⇌ FAD + Ubiquinol-8 | cytosol | 1.3.99.1 | ((EC2860050_RS03550 or EC2860050_RS23250 or EC2860050_RS23505 or WP_000775540.1) and (EC2860050_RS03555 or EC2860050_RS23245)) or EC2860050_RS03540 or EC2860050_RS03545 | -

Genes: 1116021.3.112_13.peg, 1116021.3.705_11.peg, 1116021.3.706_12.peg, EC2860050_RS00570, EC2860050_RS07390, EC2860050_RS02815, EC2860050_RS02810, EC2860050_RS02820, 1116021.3.4582_26.peg, 1116021.3.4583_24.peg, 1116021.3.1856_36.peg, 1116021.3.1857_34.peg, 1116021.3.4548_35.peg, 1116021.3.4566_36.peg, 1116021.3.1308_7.peg, 1116021.3.4428_41.peg, WP_001502556.1, EC2860050_RS12585, 1116021.3.3655_38.peg, 1116021.3.821_38.peg, 1116021.3.2492_40.peg, WP_000433475.1, EC2860050_RS08355, EC2860050_RS20470, 1116021.3.699.peg, EC2860050_RS19320, EC2860050_RS03550, EC2860050_RS23250, EC2860050_RS23505, WP_000775540.1, EC2860050_RS03555, EC2860050_RS23245, EC2860050_RS03540, EC2860050_RS03545, 1116021.3.701_29.peg, 1116021.3.702_33.peg, 1116021.3.707_21.peg, 1116021.3.708_20.peg